Ubiquinone and other terpenoid-quinone biosynthesis in an organism or community that the file does not name
Subsystem of Bordetella_SEED_model (Devlin-Moyer/macaw), a genome-scale metabolic model of an organism or community that the file does not name. It holds 10 reactions and 13 genes.
The model file names no subsystems; reactions are grouped by the subsystem or pathway that their identifiers have in BiGG, VMH, KEGG or MetaCyc, so a group may be only a fragment of its pathway.

reaction | equation | compartment | EC | gene rule | PMID
3-demethylubiquinone-9 3-o-methyltransferase | S-Adenosyl-L-methionine + 2-Octaprenyl-3-methyl-5-hydroxy-6-methoxy-1,4-benzoquinone ⇌ S-Adenosyl-homocysteine + H+ + Ubiquinone-8 | cytosol_0 | 2.1.1.64 | BP0942 | -
S adenosyl L methionine 3 all trans octaprenylbenzene 1 2 diol 2 O methyltransferase | S-Adenosyl-L-methionine + 2-Octaprenyl-6-hydroxyphenol ⇌ S-Adenosyl-homocysteine + H+ + 2-Octaprenyl-6-methoxyphenol | cytosol_0 | 2.1.1.222 | BP0942 | -
L-Tyrosine:2-oxoglutarate aminotransferase | 2-Oxoglutarate + L-Tyrosine ⇌ L-Glutamate + p-hydroxyphenylpyruvate | cytosol_0 | 2.6.1.1, 2.6.1.5, 2.6.1.57 | (BP3870 or BP2599 or BP1185) or BP1795 or ((BP3769 or BP2194) and BP2194) | -
4 Hydroxyphenylpyruvate oxygen oxidoreductase hydroxylating decarboxylating | O2 + p-hydroxyphenylpyruvate ⇌ CO2 + Homogentisate | cytosol_0 | 1.13.11.27 | BP3040 or BP3040 | -
chorismate pyruvate-lyase (4-hydroxybenzoate-forming) | Chorismate → Pyruvate + 4-Hydroxybenzoate | cytosol_0 | 4.1.3.40 | BP0981 | -
solanesyl-diphosphate:4-hydroxybenzoate nonaprenyltransferase | 4-Hydroxybenzoate + Solanesyl diphosphate ⇌ PPi + H+ + Nonaprenyl-4-hydroxybenzoate | cytosol_0 | 2.5.1.39 | BP3684 | -
all trans octaprenyl diphosphate 4 hydroxybenzoate 3 octaprenyltransferase | 4-Hydroxybenzoate + Farnesylfarnesylgeraniol → PPi + H+ + 3-Octaprenyl-4-hydroxybenzoate | cytosol_0 | 2.5.1.-, 2.5.1.39 | BP3684 | -
3 octaprenyl 4 hydroxybenzoate carboxy lyase | H+ + 3-Octaprenyl-4-hydroxybenzoate → CO2 + 2-Octaprenylphenol | cytosol_0 | 4.1.1.- | BP1060 | -
4 2 carboxyphenyl 4 oxobutanoyl CoA dehydratase cyclizing | H+ + Succinylbenzoyl-CoA → H2O + 1,4-Dihydroxy-2-naphthoyl-CoA | cytosol_0 | 4.1.3.36 | BP0556 | -
1R 6R 6 hydroxy 2 succinylcyclohexa 2 4 diene 1 carboxylate hydrolyase 2 succinylbenzoate forming | SHCHC → H2O + Succinylbenzoate | cytosol_0 | 4.2.1.113 | BP2369 | -

Genes: BP0942, BP3684, BP3870, BP2599, BP1185, BP1795, BP3769, BP2194, BP0981, BP3040, BP1060, BP0556, BP2369